One subsystem of 45979.5 (emmamglass/ProbioticsAndWomensHealth), a genome-scale metabolic model of Nocardia pseudobrasiliensis: 27 reactions and 43 genes.
The model file names no subsystems; reactions are grouped by the subsystem or pathway that their identifiers have in BiGG, VMH, KEGG or MetaCyc, so a group may be only a fragment of its pathway.
Identifiers like dex:HWD60_13890 are KEGG genes, often of other species, which seem to stand in for this genome's matching genes.

- (S)-3-Hydroxyacyl-CoA <=> trans-2-Enoyl-CoA + H2O in the cytosol. (3S)-3-Hydroxyacyl-CoA hydro-lyase (EC 4.2.1.-, 4.2.1.134, 4.2.1.17), encoded by dex:HWD60_13890.
- 3-Oxododecanoyl-CoA + NADH + H+ <=> NAD + (S)-3-Hydroxydodecanoyl-CoA in the cytosol. 3-Hydroxyacyl-Coa Dehydrogenase (C12:0) (EC 1.1.1.211, 1.1.1.35), encoded by nod:FOH10_30155 or mao:MAP4_2117 or cbw:RR42_s3042.
- (S)-3-Hydroxydodecanoyl-CoA <=> H2O + (2E)-Dodecenoyl-CoA in the cytosol. Enoyl-Coa Hydratase (C12:0) (EC 4.2.1.17, 4.2.1.74), encoded by ntp:CRH09_37680 or dex:HWD60_13890 or nno:NONO_c62120 or nno:NONO_c08320 or ntp:CRH09_24410 or nod:FOH10_30155 or mao:MAP4_2117 or nno:NONO_c05110 or ntp:CRH09_03435 or nno:NONO_c03500 or ntp:CRH09_06825 or mphl:MPHLCCUG_01533 or ntp:CRH09_35660 or ntp:CRH09_02795 or nod:FOH10_25165 or abai:IMCC26256_11625 or ntp:CRH09_28830 or nno:NONO_c07390.
- NADP + Lauroyl-CoA <=> NADPH + H+ + (2E)-Dodecenoyl-CoA in the cytosol. NADPH-dependent trans-2-enoyl-CoA reductase (EC 1.3.1.38, 1.3.1.8), encoded by laq:GLA29479_948.
- 3-Oxotetradecanoyl-CoA + NADH + H+ <=> NAD + (S)-3-Hydroxytetradecanoyl-CoA in the cytosol. 3-Hydroxyacyl-Coa Dehydrogenase (C14:0) (EC 1.1.1.211, 1.1.1.35), encoded by nod:FOH10_30155 or mao:MAP4_2117 or cbw:RR42_s3042.
- (S)-3-Hydroxytetradecanoyl-CoA <=> H2O + (2E)-Tetradecenoyl-CoA in the cytosol. Enoyl-Coa Hydratase (C14:0) (EC 4.2.1.17, 4.2.1.74), encoded by ntp:CRH09_37680 or dex:HWD60_13890 or nno:NONO_c62120 or nno:NONO_c08320 or ntp:CRH09_24410 or nod:FOH10_30155 or mao:MAP4_2117 or nno:NONO_c05110 or ntp:CRH09_03435 or nno:NONO_c03500 or ntp:CRH09_06825 or mphl:MPHLCCUG_01533 or ntp:CRH09_35660 or ntp:CRH09_02795 or nod:FOH10_25165 or abai:IMCC26256_11625 or ntp:CRH09_28830 or nno:NONO_c07390.
- NADPH + H+ + (2E)-Tetradecenoyl-CoA <=> NADP + Myristoyl-CoA in the cytosol. Trans-Tetradec-2-Enoyl-Coa Reductase (EC 1.3.1.38, 1.3.1.8), encoded by laq:GLA29479_948.
- CoA + 3-Oxopalmitoyl-CoA <=> Acetyl-CoA + Myristoyl-CoA in the cytosol. 3-ketoacyl-CoA thiolase (EC 2.3.1.155, 2.3.1.16), encoded by nbr:O3I_005245 or ntp:CRH09_38785 or noz:DMB37_11495 or ntp:CRH09_32550.
- Acetyl-CoA + Butyryl-CoA <=> 3-Oxohexanoyl-CoA + CoA in the cytosol. Acetyl-Coa C-Acyltransferase, Putative / 3-Ketoacyl-Coa Thiolase, Putative (EC 2.3.1.16, 2.3.1.9), encoded by dalk:DSCA_47930 or nno:NONO_c37230 or nbr:O3I_005245 or ncy:NOCYR_2472 or ncy:NOCYR_4627 or nad:NCTC11293_00666 or ntp:CRH09_38785 or nod:FOH10_26805 or ntp:CRH09_03485 or asd:AS9A_0436 or nbr:O3I_003935 or ntp:CRH09_07180 or reh:H16_A2148 or ntp:CRH09_38470 or noz:DMB37_11495 or ntp:CRH09_02185 or ntp:CRH09_03470 or ntp:CRH09_03410 or ntp:CRH09_19100 or ntp:CRH09_32550.
- NADH + H+ + 3-Oxohexanoyl-CoA <=> NAD + (S)-Hydroxyhexanoyl-CoA in the cytosol. 3-Hydroxyacyl-Coa Dehydrogenase (C6:0) (EC 1.1.1.211, 1.1.1.35), encoded by nod:FOH10_30155 or mao:MAP4_2117 or cbw:RR42_s3042.
- (S)-Hydroxyhexanoyl-CoA <=> H2O + (2E)-Hexenoyl-CoA in the cytosol. Enoyl-Coa Hydratase (C6:0) (EC 4.2.1.-, 4.2.1.17, 4.2.1.74), encoded by ntp:CRH09_37680 or dex:HWD60_13890 or nno:NONO_c62120 or nno:NONO_c08320 or ntp:CRH09_24410 or nod:FOH10_30155 or mao:MAP4_2117 or nno:NONO_c05110 or ntp:CRH09_03435 or nno:NONO_c03500 or ntp:CRH09_06825 or mphl:MPHLCCUG_01533 or ntp:CRH09_35660 or ntp:CRH09_02795 or nod:FOH10_25165 or abai:IMCC26256_11625 or ntp:CRH09_28830 or nno:NONO_c07390.
- NADPH + H+ + (2E)-Hexenoyl-CoA <=> NADP + Hexanoyl-CoA in the cytosol. Trans-Hex-2-Enoyl-Coa Reductase (EC 1.3.1.38, 1.3.1.8), encoded by laq:GLA29479_948.
- Acetyl-CoA + Hexanoyl-CoA <=> CoA + 3-Oxooctanoyl-CoA in the cytosol. Acetyl-Coa C-Acyltransferase, Putative / 3-Ketoacyl-Coa Thiolase, Putative (EC 2.3.1.16), encoded by nbr:O3I_005245 or ntp:CRH09_38785 or noz:DMB37_11495 or ntp:CRH09_32550.
- 3-Oxooctanoyl-CoA + NADH + H+ <=> NAD + (S)-Hydroxyoctanoyl-CoA in the cytosol. 3-Hydroxyacyl-Coa Dehydrogenase (C8:0) (EC 1.1.1.211, 1.1.1.35), encoded by nod:FOH10_30155 or mao:MAP4_2117 or cbw:RR42_s3042.
- (S)-Hydroxyoctanoyl-CoA <=> H2O + (2E)-Octenoyl-CoA in the cytosol. Enoyl-Coa Hydratase (C8:0) (EC 4.2.1.17, 4.2.1.74), encoded by ntp:CRH09_37680 or dex:HWD60_13890 or nno:NONO_c62120 or nno:NONO_c08320 or ntp:CRH09_24410 or nod:FOH10_30155 or mao:MAP4_2117 or nno:NONO_c05110 or ntp:CRH09_03435 or nno:NONO_c03500 or ntp:CRH09_06825 or mphl:MPHLCCUG_01533 or ntp:CRH09_35660 or ntp:CRH09_02795 or nod:FOH10_25165 or abai:IMCC26256_11625 or ntp:CRH09_28830 or nno:NONO_c07390.
- NADPH + H+ + (2E)-Octenoyl-CoA <=> NADP + Octanoyl-CoA in the cytosol. Trans-Oct-2-Enoyl-Coa Reductase (EC 1.3.1.38, 1.3.1.8), encoded by laq:GLA29479_948.
- 3-Oxodecanoyl-CoA + CoA <=> Acetyl-CoA + Octanoyl-CoA in the cytosol. 3-ketoacyl-CoA thiolase (EC 2.3.1.16), encoded by nbr:O3I_005245 or ntp:CRH09_38785 or noz:DMB37_11495 or ntp:CRH09_32550.
- CoA + 3-Oxododecanoyl-CoA <=> Acetyl-CoA + Decanoyl-CoA in the cytosol. 3-ketoacyl-CoA thiolase (EC 2.3.1.16), encoded by nbr:O3I_005245 or ntp:CRH09_38785 or noz:DMB37_11495 or ntp:CRH09_32550.
- CoA + 3-Oxotetradecanoyl-CoA <=> Acetyl-CoA + Lauroyl-CoA in the cytosol. 3-ketoacyl-CoA thiolase (EC 2.3.1.16), encoded by nbr:O3I_005245 or ntp:CRH09_38785 or noz:DMB37_11495 or ntp:CRH09_32550.
- NADPH + H+ + (2E)-Decenoyl-CoA <=> NADP + Decanoyl-CoA in the cytosol. Trans-Dec-2-Enoyl-Coa Reductase (EC 1.3.1.38, 1.3.1.8), encoded by laq:GLA29479_948.
- 3-Oxopalmitoyl-CoA + NADH + H+ <=> NAD + (S)-3-Hydroxyhexadecanoyl-CoA in the cytosol. 3-Hydroxyacyl-Coa Dehydrogenase (C16:0) (EC 1.1.1.211, 1.1.1.35), encoded by nod:FOH10_30155 or mao:MAP4_2117 or cbw:RR42_s3042.
- (S)-3-Hydroxyhexadecanoyl-CoA <=> H2O + (2E)-Hexadecenoyl-CoA in the cytosol. Enoyl-Coa Hydratase (C16:0) (EC 4.2.1.17, 4.2.1.74), encoded by ntp:CRH09_37680 or dex:HWD60_13890 or nno:NONO_c62120 or nno:NONO_c08320 or ntp:CRH09_24410 or nod:FOH10_30155 or mao:MAP4_2117 or nno:NONO_c05110 or ntp:CRH09_03435 or nno:NONO_c03500 or ntp:CRH09_06825 or mphl:MPHLCCUG_01533 or ntp:CRH09_35660 or ntp:CRH09_02795 or nod:FOH10_25165 or abai:IMCC26256_11625 or ntp:CRH09_28830 or nno:NONO_c07390.
- NADPH + H+ + (2E)-Hexadecenoyl-CoA <=> NADP + Palmitoyl-CoA in the cytosol. Hexadecanoyl-Coa:Nadp+ Trans-2-Oxidoreductase; (EC 1.3.1.38, 1.3.1.8), encoded by laq:GLA29479_948.
- H2O + Palmitoyl-CoA => CoA + H+ + Palmitate in the cytosol. Palmitoyl-Coa Deacylase (EC 3.1.2.2, 3.1.2.22), encoded by vbl:L21SP4_01123 or amr:AM1_5232.
- (R)-3-Hydroxyacyl-CoA + NADP <=> 3-Oxoacyl-CoA + NADPH + H+ in the cytosol. (3R)-3-Hydroxyacyl-CoA:NADP+ oxidoreductase (EC 1.1.1.330, 1.1.1.36), encoded by mmar:MODMU_2457.
- NADH + H+ + 3-Oxodecanoyl-CoA <=> NAD + (S)-Hydroxydecanoyl-CoA in the cytosol. 3-Hydroxyacyl-Coa Dehydrogenase (C10:0) (EC 1.1.1.211, 1.1.1.35), encoded by cbw:RR42_s3042.
- (S)-Hydroxydecanoyl-CoA <=> H2O + (2E)-Decenoyl-CoA in the cytosol. Enoyl-Coa Hydratase (C10:0) (EC 4.2.1.17, 4.2.1.74), encoded by ntp:CRH09_37680 or dex:HWD60_13890 or nno:NONO_c62120 or nno:NONO_c08320 or ntp:CRH09_24410 or nod:FOH10_30155 or mao:MAP4_2117 or nno:NONO_c05110 or ntp:CRH09_03435 or nno:NONO_c03500 or ntp:CRH09_06825 or mphl:MPHLCCUG_01533 or ntp:CRH09_35660 or ntp:CRH09_02795 or nod:FOH10_25165 or abai:IMCC26256_11625 or ntp:CRH09_28830 or nno:NONO_c07390.

Genes: dalk:DSCA_47930, nno:NONO_c37230, nbr:O3I_005245, ncy:NOCYR_2472, ncy:NOCYR_4627, nad:NCTC11293_00666, ntp:CRH09_38785, nod:FOH10_26805, ntp:CRH09_03485, asd:AS9A_0436, nbr:O3I_003935, ntp:CRH09_07180, reh:H16_A2148, ntp:CRH09_38470, noz:DMB37_11495, ntp:CRH09_02185, ntp:CRH09_03470, ntp:CRH09_03410, ntp:CRH09_19100, ntp:CRH09_32550, ntp:CRH09_37680, dex:HWD60_13890, nno:NONO_c62120, nno:NONO_c08320, ntp:CRH09_24410, nod:FOH10_30155, mao:MAP4_2117, nno:NONO_c05110, ntp:CRH09_03435, nno:NONO_c03500, ntp:CRH09_06825, mphl:MPHLCCUG_01533, ntp:CRH09_35660, ntp:CRH09_02795, nod:FOH10_25165, abai:IMCC26256_11625, ntp:CRH09_28830, nno:NONO_c07390, cbw:RR42_s3042, mmar:MODMU_2457, vbl:L21SP4_01123, amr:AM1_5232, laq:GLA29479_948

Subsystem: Fatty acid elongation